A KEGG organism pathway
Organism: Lactococcus lactis subsp. cremoris MG1363 (Prokaryotes > Bacteria > Bacilli > Lactococcus)
Projected from a reference pathway through KEGG orthologs, so not all of it need apply to this organism.

[Reactions]
* L-Glutamate => 4-Aminobutanoate. L-Glutamate <=> 4-Aminobutanoate + CO2 (R00261, EC 4.1.1.15). Catalysed by glutamate decarboxylase: gadB (llmg_1179).
* L-Glutamate <=> Ammonia + 2-Oxoglutarate. L-Glutamate + NADP+ + H2O <=> 2-Oxoglutarate + Ammonia + NADPH + H+ (R00248, EC 1.4.1.13). Catalysed by glutamate synthase (NADPH) large chain: gltB (llmg_1183); glutamate synthase (NADPH) small chain: gltD (llmg_1184).
* L-Glutamine + 2-Oxoglutarate => L-Glutamate. 2 L-Glutamate + NADP+ <=> L-Glutamine + 2-Oxoglutarate + NADPH + H+ (R00114, EC 1.4.1.13). Catalysed by glutamate synthase (NADPH) large chain: gltB; glutamate synthase (NADPH) small chain: gltD.
* L-Glutamate => L-Glutamine. ATP + L-Glutamate + Ammonia <=> ADP + Orthophosphate + L-Glutamine (R00253, EC 6.3.1.2). Catalysed by glutamine synthetase: glnA (llmg_2484).
* L-Glutamine => Ammonia + L-Glutamate. L-Glutamine + H2O <=> L-Glutamate + Ammonia (R00256, EC 3.5.1.2, 6.3.5.5). Catalysed by carbamoyl-phosphate synthase large subunit: llmg_1089; carbamoyl-phosphate synthase small subunit: carA (llmg_0894); phosphoribosylformylglycinamidine synthase subunit PurQ / glutaminase: purQ (llmg_0975).
* L-Glutamine => Carbamoyl phosphate. 2 ATP + L-Glutamine + HCO3- + H2O <=> 2 ADP + Orthophosphate + L-Glutamate + Carbamoyl phosphate (R00575, EC 6.3.5.5). Catalysed by carbamoyl-phosphate synthase large subunit: llmg_1089; carbamoyl-phosphate synthase small subunit: carA.
* L-Glutamine => D-Glucosamine 6-phosphate. L-Glutamine + D-Fructose 6-phosphate <=> L-Glutamate + D-Glucosamine 6-phosphate (R00768, EC 2.6.1.16). Catalysed by glutamine---fructose-6-phosphate transaminase (isomerizing): glmS (llmg_1516).
* L-Glutamine => 5-Phosphoribosylamine. 5-Phosphoribosylamine + Diphosphate + L-Glutamate <=> L-Glutamine + 5-Phospho-alpha-D-ribose 1-diphosphate + H2O (R01072, EC 2.4.2.14). Catalysed by amidophosphoribosyltransferase: purF (llmg_0977).
* L-Alanine <=> Pyruvate. L-Alanine + 2-Oxoglutarate <=> Pyruvate + L-Glutamate (R00258, EC 2.6.1.2). Catalysed by alanine-synthesizing transaminase: aspC (llmg_0171).
* L-Asparagine => L-Aspartate. L-Asparagine + H2O <=> L-Aspartate + Ammonia (R00485, EC 3.5.1.1). Catalysed by L-asparaginase: ansB (llmg_1823).
* L-Aspartate <=> D-Aspartate (R00491, EC 5.1.1.13). Catalysed by aspartate racemase: racD (llmg_2504).
* L-Aspartate <=> L-Asparagine. ATP + L-Aspartate + L-Glutamine + H2O <=> AMP + Diphosphate + L-Asparagine + L-Glutamate (R00578, EC 6.3.5.4). Catalysed by asparagine synthase (glutamine-hydrolysing): asnB (llmg_0372), asnH (llmg_2506).
* L-Asparagine => 2-Oxosuccinamate. L-Asparagine + 2-Oxo acid <=> 2-Oxosuccinamate + L-Amino acid (R01346, EC 2.6.1.14). Catalysed by asparagine---oxo-acid transaminase: aspB (llmg_2019).
* L-Aspartate => N6-(1,2-Dicarboxyethyl)-AMP. GTP + IMP + L-Aspartate <=> GDP + Orthophosphate + N6-(1,2-Dicarboxyethyl)-AMP (R01135, EC 6.3.4.4). Catalysed by adenylosuccinate synthase: purA (llmg_2201).
* N6-(1,2-Dicarboxyethyl)-AMP => Fumarate. N6-(1,2-Dicarboxyethyl)-AMP <=> Fumarate + AMP (R01083, EC 4.3.2.2). Catalysed by adenylosuccinate lyase: purB (llmg_0783).
* L-Aspartate => N-Carbamoyl-L-aspartate. Carbamoyl phosphate + L-Aspartate <=> Orthophosphate + N-Carbamoyl-L-aspartate (R01397, EC 2.1.3.2). Catalysed by aspartate carbamoyltransferase catalytic subunit: pyrB (llmg_0893).
* L-Aspartate => N-(L-Arginino)succinate. ATP + L-Citrulline + L-Aspartate <=> AMP + Diphosphate + N-(L-Arginino)succinate (R01954, EC 6.3.4.5). Catalysed by argininosuccinate synthase: argG (llmg_0138).
* N-(L-Arginino)succinate => Fumarate. N-(L-Arginino)succinate <=> Fumarate + L-Arginine (R01086, EC 4.3.2.1). Catalysed by argininosuccinate lyase: argH (llmg_0139).

This pathway is Alanine, aspartate and glutamate metabolism - Lactococcus lactis subsp. cremoris MG1363.
KEGG pathway llm00250
Class: Metabolism > Amino acid metabolism
